Path2Models BMID000000142175: Caprolactam degradation
Organism: Echinicola vietnamensis (strain DSM 17526 / LMG 23754 / KMM 6221)
3 reactions and 4 genes.
The model assigns no subsystems; reactions are grouped by the KEGG pathway of their KEGG reaction, so a group may be only a fragment of its pathway. Arrows are two-way because the pipeline did not curate directions.

reaction | equation | compartment | EC | gene rule | PMID
MNXR60328_i: (S)-3-hydroxyacyl-CoA:NAD+ oxidoreductase | H(+) + NADH(2-) + 3-oxoadipyl-CoA(5-) ⇌ 3-hydroxyadipyl-CoA + NAD(+) | intracellular | 1.1.1.157, 1.1.1.35 | Echvi_3304 | -
MNXR6968_i: 6-oxohexanoate:NADP oxidoreductase | H2O + NADP(+) + 6-oxohexanoate ⇌ 2 H(+) + adipate(2-) + NADPH | intracellular | 1.2.1.4, 1.2.1.63 | Echvi_3952 | -
MNXR15422_i: epsilon-Caprolactone lactonohydrolase | H2O + hexano-6-lactone ⇌ H(+) + 6-hydroxyhexanoate | intracellular | 3.1.1.-, 3.1.1.17 | Echvi_0323 or Echvi_3767 | -

Genes: Echvi_3304, Echvi_3952, Echvi_0323, Echvi_3767